One subsystem of Opitutus_sp_GAS368 (AuReMe/HoloInteract), a genome-scale metabolic model of Opitutus sp. GAS368: 4 reactions and 4 genes.

- 2 D-alanine + ATP -> H+ + D-alanyl-D-alanine + phosphate + ADP in the cytosol. D-alanine--D-alanine ligase, encoded by BLU29_RS01305.
- UDP-N-acetyl-α-D-muramoyl-L-alanyl-γ-D-glutamyl-L-lysine + D-alanyl-D-alanine + ATP -> H+ + UDP-N-acetyl-α-D-muramoyl-L-alanyl-γ-D-glutamyl-L-lysyl-D-alanyl-D-alanine + phosphate + ADP in the cytosol. UDP-N-acetylmuramoyl-tripeptide--D-alanyl-D- alanine ligase, encoded by BLU29_RS01350.
- UDP-N-acetyl-α-D-glucosamine + phosphoenolpyruvate -> UDP-N-acetyl-α-D-glucosamine-enolpyruvate + phosphate in the cytosol. UDP-N-acetylglucosamine 1-carboxyvinyltransferase, encoded by BLU29_RS04445.
- H+ + NADPH + UDP-N-acetyl-α-D-glucosamine-enolpyruvate -> NADP+ + UDP-N-acetyl-α-D-muramate in the cytosol. UDP-N-acetylmuramate dehydrogenase, encoded by BLU29_RS01310.

Genes: BLU29_RS01350, BLU29_RS01305, BLU29_RS04445, BLU29_RS01310

Subsystem: UDP-N-acetylmuramoyl-pentapeptide biosynthesis II (lysine-containing)